Tyrosine, Tryptophan, and Phenylalanine Metabolism in Libanicoccus massiliensis Marseille P3237
Subsystem of EMBL GEMs Libanicoccus massiliensis Marseille P3237, a genome-scale metabolic model of Libanicoccus massiliensis Marseille P3237. It holds 13 reactions and 14 genes.
The model file names no subsystems; reactions are grouped by the subsystem or pathway that their identifiers have in BiGG, VMH, KEGG or MetaCyc, so a group may be only a fragment of its pathway.

reaction | equation | compartment | EC | gene rule | PMID
DDPA: 3-deoxy-D-arabino-heptulosonate 7-phosphate synthetase | D-Erythrose 4-phosphate + H2O + Phosphoenolpyruvate → 2-Dehydro-3-deoxy-D-arabino-heptonate 7-phosphate + Phosphate | cytosol | 2.5.1.54 | WP_073294619.1 or WP_073295151.1 | -
DHQS: 3-dehydroquinate synthase | 2-Dehydro-3-deoxy-D-arabino-heptonate 7-phosphate → 3-Dehydroquinate + Phosphate | cytosol | 4.2.3.4 | WP_073294616.1 | -
DHQTi: 3-dehydroquinate dehydratase, irreversible | 3-Dehydroquinate → 3-Dehydroshikimate + H2O | cytosol | 4.2.1.10 | WP_073294604.1 | -
SHK3Dr: Shikimate dehydrogenase | 3-Dehydroshikimate + H+ + NADPH ⇌ NADP+ + Shikimate | cytosol | 1.1.1.282 | WP_073297196.1 | -
SHKK: Shikimate kinase | ATP + Shikimate → ADP + H+ + Shikimate 5-phosphate | cytosol | 2.7.1.71 | WP_073294431.1 | -
PSCVT: 3-phosphoshikimate 1-carboxyvinyltransferase | Phosphoenolpyruvate + Shikimate 5-phosphate ⇌ 5-O-(1-Carboxyvinyl)-3-phosphoshikimate + Phosphate | cytosol | 2.5.1.19 | WP_073294613.1 | -
CHORS: Chorismate synthase | 5-O-(1-Carboxyvinyl)-3-phosphoshikimate → Chorismate + Phosphate | cytosol | 4.2.3.5 | WP_073294610.1 | -
CHORM: Chorismate mutase | Chorismate → Prephenate | cytosol | 5.4.99.5 | WP_073294607.1 or WP_073294619.1 | -
PPND: Prephenate dehydrogenase | NAD+ + Prephenate → 3-(4-Hydroxyphenyl)pyruvate + CO2 + NADH | cytosol | 1.3.1.12 | WP_073297199.1 | -
TYRTA: Tyrosine transaminase | 2-Oxoglutarate + L-Tyrosine ⇌ 3-(4-Hydroxyphenyl)pyruvate + L-Glutamate | cytosol | 2.6.1.1, 2.6.1.5, 2.6.1.57 | WP_073293545.1 or WP_073296433.1 or WP_073296905.1 or WP_083580696.1 | -
PHETA1: Phenylalanine transaminase | 2-Oxoglutarate + L-Phenylalanine ⇌ L-Glutamate + Phenylpyruvate | cytosol | 2.6.1.9 | WP_073293545.1 or WP_073296433.1 or WP_073296905.1 or WP_083580696.1 | -
PPNDH: Prephenate dehydratase | H+ + Prephenate → CO2 + H2O + Phenylpyruvate | cytosol | 4.2.1.91 | WP_073294607.1 | -
IORb: Indolepyruvate ferredoxin oxidoreductase | CoA + Indolepyruvate + Ferredoxin (oxidized form 4:2) ⇌ CO2 + H+ + Ferredoxin (reduced form 4:2) + S-2-(indol-3-yl)acetyl-CoA | cytosol | - | - | -

Genes: WP_073294607.1, WP_073294619.1, WP_073294610.1, WP_073295151.1, WP_073294616.1, WP_073294604.1, WP_073293545.1, WP_073296433.1, WP_073296905.1, WP_083580696.1, WP_073297199.1, WP_073294613.1, WP_073297196.1, WP_073294431.1